Cardiolipin Biosynthesis CL(18:2(9Z,12Z)/20:1(13Z)/22:0/22:1(13Z)) (SMP0082016, PW083032)

Organism: Arabidopsis thaliana
Category: Metabolite Pathway / Metabolic

Reactions:
1. NADH + Dihydroxyacetone phosphate + Hydrogen Ion => NAD + Glycerol 3-phosphate; catalysed by Glycerol-3-phosphate dehydrogenase [NAD(+)], chloroplastic (DHAPRD)
2. Linoleoyl-CoA + Glycerol 3-phosphate => Coenzyme A + LPA(18:2(9Z,12Z)/0:0); catalysed by glycerol-3-phosphate acyltransferase 1 (GPAT1)
3. Paullinoyl-CoA + LPA(18:2(9Z,12Z)/0:0) => Coenzyme A + PA(18:2(9Z,12Z)/20:1(13Z)); catalysed by 1-acyl-sn-glycerol-3-phosphate acyltransferase 3 (LPAT3)
4. Transport: PA(18:2(9Z,12Z)/20:1(13Z)) [Mitochondrial Outer Membrane] => PA(18:2(9Z,12Z)/20:1(13Z)) [Mitochondrial Inner Membrane]
5. PA(18:2(9Z,12Z)/20:1(13Z)) + Cytidine triphosphate => CDP-DG(18:2(9Z,12Z)/20:1(13Z)) + Pyrophosphate; catalysed by Phosphatidate cytidylyltransferase 1 (CDS1); EC 2.7.7.41
6. CDP-DG(18:2(9Z,12Z)/20:1(13Z)) + Glycerol 3-phosphate => Cytidine monophosphate + PGP(18:2(9Z,12Z)/20:1(13Z)); catalysed by CDP-diacylglycerol--glycerol-3-phosphate 3-phosphatidyltransferase 1, chloroplastic (PGP1); EC 2.7.8.5
7. Water + PGP(18:2(9Z,12Z)/20:1(13Z)) => PG(18:2(9Z,12Z)/20:1(13Z)) + Phosphate; catalysed by Putative dual specificity protein phosphatase DSP8 (AT2G35680)
8. PG(18:2(9Z,12Z)/20:1(13Z)) + CDP-DG(22:0/22:1(13Z)) => Cytidine monophosphate + CL(18:2(9Z,12Z)/20:1(13Z)/22:0/22:1(13Z)); catalysed by Cardiolipin synthase (CMP-forming), mitochondrial (CLS)

Linked pathways:
Glycolysis via Dihydroxyacetone phosphate

Proteins:
Cardiolipin synthase (CMP-forming), mitochondrial (CLS, Q93YW7); Phosphatidate cytidylyltransferase 1 (CDS1, O04928); 1-acyl-sn-glycerol-3-phosphate acyltransferase 3 (LPAT3, Q9SYC8); Putative dual specificity protein phosphatase DSP8 (AT2G35680, Q9ZQP1); glycerol-3-phosphate acyltransferase 1 (GPAT1, Q9SHJ5); CDP-diacylglycerol--glycerol-3-phosphate 3-phosphatidyltransferase 1, chloroplastic (PGP1, O80952); Glycerol-3-phosphate dehydrogenase [NAD(+)] 1, chloroplastic (DHAPRD, Q9SCX9)

Metabolites:
CDP-DG(18:2(9Z,12Z)/20:1(13Z)); CDP-DG(22:0/22:1(13Z)); CL(18:2(9Z,12Z)/20:1(13Z)/22:0/22:1(13Z)); Coenzyme A; Cytidine monophosphate; Cytidine triphosphate; Dihydroxyacetone phosphate; Glycerol 3-phosphate; Hydrogen Ion; LPA(18:2(9Z,12Z)/0:0); Linoleoyl-CoA; NAD; NADH; PA(18:2(9Z,12Z)/20:1(13Z)); PG(18:2(9Z,12Z)/20:1(13Z)); PGP(18:2(9Z,12Z)/20:1(13Z)); Paullinoyl-CoA; Phosphate; Pyrophosphate; Water

Summary:
Cardiolipin (CL) is an important component of the inner mitochondrial membrane, and it is essential for the optimal function of numerous enzymes that are involved in mitochondrial energy metabolism (Wikipedia). Cardiolipin biosynthesis occurs mainly in the mitochondria. All membrane-localized enzymes are coloured dark green in the image. First, dihydroxyacetone phosphate (or glycerone phosphate) from glycolysis is used by the chloroplastic enzyme glycerol-3-phosphate dehydrogenase [NAD(+)] to synthesize sn-glycerol 3-phosphate. Second, the mitochondrial enzyme glycerol-3-phosphate acyltransferase esterifies an acyl-group to the sn-1 position of sn-glycerol 3-phosphate to form 1-acyl-sn-glycerol 3-phosphate (lysophosphatidic acid or LPA). Third, the enzyme 1-acyl-sn-glycerol-3-phosphate acyltransferase converts LPA into phosphatidic acid (PA or 1,2-diacyl-sn-glycerol 3-phosphate) by esterifying an acyl-group to the sn-2 position of the glycerol backbone. PA is then transferred to the inner mitochondrial membrane to continue cardiolipin synthesis. Fourth, magnesium-dependent phosphatidate cytidylyltransferase catalyzes the conversion of PA into CDP-diacylglycerol. Fifth, CDP-diacylglycerol--glycerol-3-phosphate 3-phosphatidyltransferase synthesizes phosphatidylglycerophosphate (PGP). Sixth, phosphatidylglycerophosphatase and protein-tyrosine phosphatase dephosphorylates PGP to form phosphatidylglycerol (PG). Last, cardiolipin synthase catalyzes the synthesis of cardiolipin by transferring a phosphatidyl group from a second CDP-diacylglycerol to PG. It requires a divalent metal cation cofactor.

References:
PMID 22409430, PMID 22303259, PMID 9628582, PMID 27862469, PMID 14593172, PMID 12897259, PMID 11130712, PMID 14993207, PMID 9085581, PMID 12068104, PMID 10617197